Pathway: Lipopolysaccharide biosynthesis - Synechococcus sp. WH 8109
KEGG pathway syh00540
Organism: Synechococcus sp. WH 8109 (Prokaryotes > Bacteria > Cyanobacteriota > Synechococcus)
Genes are placed on KEGG's reference pathway by orthology. The organism may not use every step.
Class: Metabolism > Glycan biosynthesis and metabolism

Reactions:
  UDP-N-acetyl-alpha-D-glucosamine => UDP-3-O-(3-hydroxytetradecanoyl)-N-acetylglucosamine. (3R)-3-Hydroxytetradecanoyl-[acyl-carrier protein] + UDP-N-acetyl-alpha-D-glucosamine <=> Acyl-carrier protein + UDP-3-O-(3-hydroxytetradecanoyl)-N-acetylglucosamine (R04567, EC 2.3.1.129). Catalysed by UDP-N-acetylglucosamine acyltransferase: lpxA (Syncc8109_2205).
  UDP-3-O-(3-hydroxytetradecanoyl)-N-acetylglucosamine => UDP-3-O-(3-hydroxytetradecanoyl)-D-glucosamine. UDP-3-O-(3-hydroxytetradecanoyl)-N-acetylglucosamine + H2O <=> UDP-3-O-(3-hydroxytetradecanoyl)-D-glucosamine + Acetate (R04587, EC 3.5.1.108). Catalysed by UDP-3-O-[3-hydroxymyristoyl] N-acetylglucosamine deacetylase: lpxC (Syncc8109_2207).
  UDP-3-O-(3-hydroxytetradecanoyl)-D-glucosamine => UDP-2,3-bis(3-hydroxytetradecanoyl)glucosamine. UDP-3-O-(3-hydroxytetradecanoyl)-D-glucosamine + (3R)-3-Hydroxytetradecanoyl-[acyl-carrier protein] <=> UDP-2,3-bis(3-hydroxytetradecanoyl)glucosamine + Acyl-carrier protein (R04550, EC 2.3.1.191). Catalysed by UDP-3-O-[3-hydroxymyristoyl] glucosamine N-acyltransferase: lpxD (Syncc8109_0814).
  UDP-2,3-bis(3-hydroxytetradecanoyl)glucosamine + Lipid X => Lipid A disaccharide. UDP-2,3-bis(3-hydroxytetradecanoyl)glucosamine + Lipid X <=> UDP + Lipid A disaccharide (R04606, EC 2.4.1.182). Catalysed by lipid-A-disaccharide synthase: lpxB (Syncc8109_2204).
